Ubiquinone and other terpenoid-quinone biosynthesis - Streptococcus suis P1/7 (serotype 2)
KEGG pathway ssi00130
Organism: Streptococcus suis P1/7 (serotype 2) (Prokaryotes > Bacteria > Bacilli > Streptococcus)
Genes are placed on KEGG's reference pathway by orthology. The organism may not use every step.
Class: Metabolism > Metabolism of cofactors and vitamins

Ubiquinone (UQ), also called coenzyme Q, and plastoquinone (PQ) are electron carriers in oxidative phosphorylation and photosynthesis, respectively. The quinoid nucleus of ubiquinone is derived from the shikimate pathway; 4-hydroxybenzoate is directly formed from chorismate in bacteria, while it can be formed from either chorismate or tyrosine in yeast. The following biosynthesis of terpenoid moiety involves reactions of prenylation, decarboxylation, and three hydroxylations alternating with three methylations. The order of these reactions are somewhat different between bacteria and yeast. Phylloquinone (vitamin K1), menaquinone (vitamin K2), and tocopherol (vitamin E) are fat-soluble vitamins. Phylloquinone is a compound present in all photosynthetic plants serving as a cofactor for photosystem I-mediated electron transport. Menaquinone is an obligatory component of the electron-transfer pathway in bacteria.

Reactions:
1,4-Dihydroxy-2-naphthoate + all-trans-Polyprenyl diphosphate => Demethylmenaquinol. all-trans-Polyprenyl diphosphate + 1,4-Dihydroxy-2-naphthoate <=> Demethylmenaquinol + Diphosphate + CO2 (R10757, EC 2.5.1.74). Catalysed by 1,4-dihydroxy-2-naphthoate polyprenyltransferase: SSU1558.
Phylloquinone => Phylloquinol. Phylloquinone + NADH + H+ <=> Phylloquinol + NAD+ (R03816, EC 1.6.5.2). Catalysed by NAD(P)H dehydrogenase (quinone): SSU1434.
Menaquinone => Menaquinol. Menaquinone + H+ + NADH <=> Menaquinol + NAD+ (R02964, EC 1.6.5.2). Catalysed by NAD(P)H dehydrogenase (quinone): SSU1434.
